One subsystem of Path2Models BMID000000142801, a genome-scale metabolic model of Klebsiella pneumoniae KCTC 2242: 12 reactions and 12 genes.
The model assigns no subsystems; reactions are grouped by the KEGG pathway of their KEGG reaction, so a group may be only a fragment of its pathway. Arrows are two-way because the pipeline did not curate directions.

1. ATP:FMN adenylyltransferase, EC 2.7.7.2
   H(+) + ATP + flavin mononucleotide <=> diphosphate(3-) + FAD  (intracellular)
   Genes: KPN2242_02520
   KEGG R00161

2. GTP 7,8-8,9-dihydrolase (diphosphate-forming), EC 3.5.4.25
   3 H2O + GTP <=> 2 H(+) + diphosphate(3-) + formate + 2,5-diamino-4-hydroxy-6-(5-phosphonatoribosylamino)pyrimidine(3-)  (intracellular)
   Genes: KPN2242_09495
   KEGG R00425

3. 2,5-Diamino-6-hydroxy-4-(5-phosphoribosylamino)-pyrimidine 2-aminohydrolase, EC 3.5.4.26
   H(+) + H2O + 2,5-diamino-4-hydroxy-6-(5-phosphonatoribosylamino)pyrimidine(3-) <=> NH4(+) + 5-amino-6-(5-phospho-D-ribosylamino)uracil  (intracellular)
   Genes: KPN2242_04235
   KEGG R03459

4. 5-amino-6-(5-phosphoribitylamino)uracil:NADP+ 1'-oxidoreductase, EC 1.1.1.193
   H(+) + 5-amino-6-(5-phospho-D-ribosylamino)uracil + NADPH <=> 5-amino-6-(5-phospho-D-ribitylamino)uracil + NADP(+)  (intracellular)
   Genes: KPN2242_04235
   KEGG R03458

5. FMNH2:NADP+ oxidoreductase, EC 1.5.1.-, 1.5.1.29, 1.5.1.38, 1.5.1.39
   2 H(+) + flavin mononucleotide + NADPH <=> FMNH2 + NADP(+)  (intracellular)
   Genes: KPN2242_07915 or KPN2242_24690
   KEGG R05706

6. FMNH2:NAD+ oxidoreductase, EC 1.5.1.-, 1.5.1.29, 1.5.1.39, 1.5.1.41, 1.5.1.42
   2 H(+) + NADH(2-) + flavin mononucleotide <=> FMNH2 + NAD(+)  (intracellular)
   Genes: KPN2242_24690 or KPN2242_07915
   KEGG R05705

7. D-ribulose 5-phosphate formate-lyase (L-3,4-dihydroxybutan-2-one 4-phosphate-forming), EC 4.1.99.12
   H(+) + 1-deoxy-L-glycero-tetrulose 4-phosphate + formate <=> D-ribulose 5-phosphate(2-)  (intracellular)
   Genes: KPN2242_20350
   KEGG R07281

8. riboflavin-5-phosphate phosphohydrolase (acid optimum), EC 3.1.3.-, 3.1.3.2
   H2O + flavin mononucleotide <=> riboflavin + phosphate  (intracellular)
   Genes: KPN2242_00250 or KPN2242_01675 or KPN2242_06005 or KPN2242_09145
   KEGG R00548

9. ATP:riboflavin 5'-phosphotransferase, EC 2.7.1.26
   H(+) + flavin mononucleotide + ADP <=> riboflavin + ATP  (intracellular)
   Genes: KPN2242_02520
   KEGG R00549

10. 6,7-Dimethyl-8-(1-D-ribityl)lumazine:6,7-dimethyl-8-(1-D-ribityl)lumazine 2,3-butanediyltransferase, EC 2.5.1.9
   H(+) + riboflavin + 5-amino-6-(D-ribitylamino)uracil <=> H(+) + 2 6,7-dimethyl-8-(1-D-ribityl)lumazine  (intracellular)
   Genes: KPN2242_12935
   KEGG R00066

11. 5-amino-6-(D-ribitylamino)uracil butanedionetransferase, EC 2.5.1.78, 2.5.1.9
   H(+) + 6,7-dimethyl-8-(1-D-ribityl)lumazine + 2 H2O + phosphate <=> H(+) + 1-deoxy-L-glycero-tetrulose 4-phosphate + 5-amino-6-(D-ribitylamino)uracil  (intracellular)
   Genes: KPN2242_04240
   KEGG R04457

12. CTP:riboflavin 5'-phosphotransferase, EC 2.7.1.161
   H(+) + CDP + flavin mononucleotide <=> riboflavin + CTP(3-)  (intracellular)
   Genes: KPN2242_02520
   KEGG R08574

Subsystem: Riboflavin metabolism